# Nucleotide metabolism - Mycobacterium sp. JS623
KEGG pathway msa01232
Organism: Mycobacterium sp. JS623 (Prokaryotes > Bacteria > Actinomycetota > Mycobacterium)
Genes are placed on KEGG's reference pathway by orthology. The organism may not use every step.
Class: Pathway map

[Deoxyribonucleotide biosynthesis, ADP/GDP/CDP/UDP => dATP/dGTP/dCTP/dUTP (module M00053, complete in this genome)]
Step 1: ADP => dADP. dADP + Thioredoxin disulfide + H2O <=> Thioredoxin + ADP (R02017, EC 1.17.4.1). Catalysed by ribonucleoside-diphosphate reductase alpha chain: Mycsm_02169; ribonucleoside-diphosphate reductase beta chain: Mycsm_01620, Mycsm_02175.
Step 2: dADP <=> dATP. ATP + dADP <=> ADP + dATP (R01137, EC 2.7.4.6). Catalysed by nucleoside-diphosphate kinase: Mycsm_04209.
Step 3: New starting compound: GDP => dGDP. dGDP + Thioredoxin disulfide + H2O <=> GDP + Thioredoxin (R02019, EC 1.17.4.1). Catalysed by ribonucleoside-diphosphate reductase alpha chain: Mycsm_02169; ribonucleoside-diphosphate reductase beta chain: Mycsm_01620, Mycsm_02175.
Step 4: dGDP <=> dGTP. ATP + dGDP <=> ADP + dGTP (R01857, EC 2.7.4.6). Catalysed by nucleoside-diphosphate kinase: Mycsm_04209.
Step 5: New starting compound: CDP => dCDP. dCDP + Thioredoxin disulfide + H2O <=> Thioredoxin + CDP (R02024, EC 1.17.4.1). Catalysed by ribonucleoside-diphosphate reductase alpha chain: Mycsm_02169; ribonucleoside-diphosphate reductase beta chain: Mycsm_01620, Mycsm_02175.
Step 6: dCDP <=> dCTP. ATP + dCDP <=> ADP + dCTP (R02326, EC 2.7.4.6). Catalysed by nucleoside-diphosphate kinase: Mycsm_04209.
Step 7: New starting compound: UDP <=> dUDP. dUDP + Thioredoxin disulfide + H2O <=> Thioredoxin + UDP (R02018, EC 1.17.4.1). Catalysed by ribonucleoside-diphosphate reductase alpha chain: Mycsm_02169; ribonucleoside-diphosphate reductase beta chain: Mycsm_01620, Mycsm_02175.
Step 8: dUDP <=> dUTP. ATP + dUDP <=> ADP + dUTP (R02331, EC 2.7.4.6). Catalysed by nucleoside-diphosphate kinase: Mycsm_04209.

[Pyrimidine deoxyribonucleotide biosynthesis, UDP => dTTP (module M00938, complete in this genome)]
Step 1: UDP <=> dUDP. Reaction R02018 (Mycsm_02169, Mycsm_01620, Mycsm_02175), as in step 7 of module M00053.
Step 2: dUDP <=> dUTP. Reaction R02331 (Mycsm_04209), as in step 8 of module M00053.
Step 3: dUTP => dUMP. dUTP + H2O <=> dUMP + Diphosphate (R02100, EC 3.6.1.23). Catalysed by dUTP diphosphatase: Mycsm_02604.
Step 4: dUMP => dTMP. dUMP + 5,10-Methylenetetrahydrofolate <=> Dihydrofolate + dTMP (R02101, EC 2.1.1.45). Catalysed by thymidylate synthase: Mycsm_02510. Alternatively: 5,10-Methylenetetrahydrofolate + dUMP + NADPH + H+ <=> Tetrahydrofolate + dTMP + NADP+ (R06613, EC 2.1.1.148). Catalysed by thymidylate synthase (FAD): Mycsm_02516.
Step 5: dTMP => dTDP. ATP + dTMP <=> ADP + dTDP (R02094, EC 2.7.4.9). Catalysed by dTMP kinase: Mycsm_01391.
Step 6: dTDP <=> dTTP. ATP + dTDP <=> ADP + dTTP (R02093, EC 2.7.4.6). Catalysed by nucleoside-diphosphate kinase: Mycsm_04209.

[Guanine ribonucleotide biosynthesis, IMP => GDP,GTP (module M00050, complete in this genome)]
Step 1: IMP => Xanthosine 5'-phosphate. IMP + NAD+ + H2O <=> Xanthosine 5'-phosphate + NADH + H+ (R01130, EC 1.1.1.205). Catalysed by IMP dehydrogenase: Mycsm_01126, Mycsm_01127.
Step 2: Xanthosine 5'-phosphate => GMP. ATP + Xanthosine 5'-phosphate + Ammonia <=> AMP + Diphosphate + GMP (R01230, EC 6.3.5.2). Catalysed by GMP synthase (glutamine-hydrolysing): Mycsm_01137, Mycsm_03477. Alternatively: ATP + Xanthosine 5'-phosphate + L-Glutamine + H2O <=> AMP + Diphosphate + GMP + L-Glutamate (R01231, EC 6.3.5.2). Catalysed by GMP synthase (glutamine-hydrolysing): Mycsm_01137, Mycsm_03477.
Step 3: GMP <=> GDP. ATP + GMP <=> ADP + GDP (R00332, EC 2.7.4.8). Catalysed by guanylate kinase: Mycsm_02824.
Step 4: GDP <=> GTP. ATP + GDP <=> ADP + GTP (R00330, EC 2.7.4.6). Catalysed by nucleoside-diphosphate kinase: Mycsm_04209.

[Pyrimidine ribonucleotide biosynthesis, UMP => UDP/UTP,CDP/CTP (module M00052, complete in this genome)]
Step 1: UMP <=> UDP. ATP + UMP <=> ADP + UDP (R00158, EC 2.7.4.22). Catalysed by uridylate kinase: Mycsm_02370.
Step 2: UDP <=> UTP. ATP + UDP <=> ADP + UTP (R00156, EC 2.7.4.6). Catalysed by nucleoside-diphosphate kinase: Mycsm_04209.
Step 3: UTP => CTP. ATP + UTP + Ammonia <=> ADP + Orthophosphate + CTP (R00571, EC 6.3.4.2). Catalysed by CTP synthase: Mycsm_03115. Alternatively: ATP + UTP + L-Glutamine + H2O <=> ADP + Orthophosphate + CTP + L-Glutamate (R00573, EC 6.3.4.2). Catalysed by CTP synthase: Mycsm_03115.
Step 4: CTP <=> CDP. ATP + CDP <=> ADP + CTP (R00570, EC 2.7.4.6). Catalysed by nucleoside-diphosphate kinase: Mycsm_04209.

[Adenine ribonucleotide biosynthesis, IMP => ADP,ATP (module M00049, complete in this genome)]
Step 1: IMP => N6-(1,2-Dicarboxyethyl)-AMP. GTP + IMP + L-Aspartate <=> GDP + Orthophosphate + N6-(1,2-Dicarboxyethyl)-AMP (R01135, EC 6.3.4.4). Catalysed by adenylosuccinate synthase: Mycsm_00400.
Step 2: N6-(1,2-Dicarboxyethyl)-AMP => AMP. N6-(1,2-Dicarboxyethyl)-AMP <=> Fumarate + AMP (R01083, EC 4.3.2.2). Catalysed by adenylosuccinate lyase: Mycsm_05660.
Step 3: AMP <=> ADP. ATP + AMP <=> 2 ADP (R00127, EC 2.7.4.3). Catalysed by adenylate kinase: Mycsm_01050, Mycsm_02022.
Step 4: ADP <=> ATP. ATP + NDP <=> ADP + Nucleoside triphosphate (R00331, EC 2.7.4.6). Catalysed by nucleoside-diphosphate kinase: Mycsm_04209.

[Adenine ribonucleotide degradation, AMP => Urate (module M00958, partly present)]
Step 1: AMP => IMP. Reaction R00181. No gene is listed for this step.
Step 2: IMP => Inosine. IMP + H2O <=> Inosine + Orthophosphate (R01126, EC 3.1.3.5). Catalysed by 5'-nucleotidase: Mycsm_02336.
Step 3: From the substrate of step 1: AMP => Adenosine. AMP + H2O <=> Adenosine + Orthophosphate (R00183, EC 3.1.3.5). Catalysed by 5'-nucleotidase: Mycsm_02336.
Step 4: Adenosine => Inosine. Adenosine + H2O <=> Inosine + Ammonia (R01560, EC 3.5.4.4). Catalysed by adenosine deaminase: Mycsm_01209; purine-nucleoside/S-methyl-5'-thioadenosine phosphorylase / adenosine deaminase: Mycsm_03857.
Step 5: Inosine <=> Hypoxanthine. Inosine + Orthophosphate <=> Hypoxanthine + alpha-D-Ribose 1-phosphate (R01863, EC 2.4.2.1). Catalysed by purine-nucleoside phosphorylase: Mycsm_01282; purine-nucleoside/S-methyl-5'-thioadenosine phosphorylase / adenosine deaminase: Mycsm_03857.
Step 6: Hypoxanthine => Xanthine. Reaction R01768 or R01769. No gene is listed for this step.
Step 7: Xanthine => Urate. Reaction R02103 or R02107. No gene is listed for this step.

[Guanine ribonucleotide degradation, GMP => Urate (module M00959, partly present)]
Step 1: GMP => Guanosine. GMP + H2O <=> Guanosine + Orthophosphate (R01227, EC 3.1.3.5). Catalysed by 5'-nucleotidase: Mycsm_02336.
Step 2: Guanosine <=> Guanine. Guanosine + Orthophosphate <=> Guanine + alpha-D-Ribose 1-phosphate (R02147, EC 2.4.2.1). Catalysed by purine-nucleoside phosphorylase: Mycsm_01282; purine-nucleoside/S-methyl-5'-thioadenosine phosphorylase / adenosine deaminase: Mycsm_03857.
Step 3: Guanine => Xanthine. Reaction R01676. No gene is listed for this step.
Step 4: Xanthine => Urate. Reaction R02103 or R02107. No gene is listed for this step.

[Further reactions]
  Adenine <=> AMP. AMP + Diphosphate <=> Adenine + 5-Phospho-alpha-D-ribose 1-diphosphate (R00190, EC 2.4.2.7). Catalysed by adenine phosphoribosyltransferase: Mycsm_02732.
  Hypoxanthine => IMP. IMP + Diphosphate <=> Hypoxanthine + 5-Phospho-alpha-D-ribose 1-diphosphate (R01132, EC 2.4.2.8). Catalysed by hypoxanthine phosphoribosyltransferase: Mycsm_05931.
  GMP => IMP. IMP + Ammonia + NADP+ <=> GMP + NADPH + H+ (R01134, EC 1.7.1.7). Catalysed by GMP reductase: Mycsm_03272.
  dGTP => Deoxyguanosine. dGTP + H2O <=> Deoxyguanosine + Triphosphate (R01856, EC 3.1.5.1). Catalysed by dGTPase: Mycsm_04075.
  dGMP => Deoxyguanosine. dGMP + H2O <=> Deoxyguanosine + Orthophosphate (R01968, EC 3.1.3.5). Catalysed by 5'-nucleotidase: Mycsm_02336.
  Deoxyguanosine <=> Guanine. Deoxyguanosine + Orthophosphate <=> Guanine + 2-Deoxy-D-ribose 1-phosphate (R01969, EC 2.4.2.1). Catalysed by purine-nucleoside phosphorylase: Mycsm_01282.
  Guanine => GMP. GMP + Diphosphate <=> Guanine + 5-Phospho-alpha-D-ribose 1-diphosphate (R01229, EC 2.4.2.8). Catalysed by hypoxanthine phosphoribosyltransferase: Mycsm_05931.
  dGMP <=> dGDP. ATP + dGMP <=> ADP + dGDP (R02090, EC 2.7.4.8). Catalysed by guanylate kinase: Mycsm_02824.
  Cytosine => Uracil. Cytosine + H2O <=> Uracil + Ammonia (R00974, EC 3.5.4.1). Catalysed by cytosine/creatinine deaminase: Mycsm_04273.
  Uracil => UMP. UMP + Diphosphate <=> Uracil + 5-Phospho-alpha-D-ribose 1-diphosphate (R00966, EC 2.4.2.9). Catalysed by uracil phosphoribosyltransferase: Mycsm_01278, Mycsm_03455; pyrimidine operon attenuation protein / uracil phosphoribosyltransferase: Mycsm_02815.
  UMP => Uridine. UMP + H2O <=> Uridine + Orthophosphate (R00963, EC 3.1.3.5). Catalysed by 5'-nucleotidase: Mycsm_02336.
  CMP => Cytidine. CMP + H2O <=> Cytidine + Orthophosphate (R00511, EC 3.1.3.5). Catalysed by 5'-nucleotidase: Mycsm_02336.
  CMP <=> CDP. ATP + CMP <=> ADP + CDP (R00512, EC 2.7.4.25). Catalysed by CMP/dCMP kinase: Mycsm_03124.
  Cytidine => Uridine. Cytidine + H2O <=> Uridine + Ammonia (R01878, EC 3.5.4.5). Catalysed by cytidine deaminase: Mycsm_01206.
  dUMP => dUDP. ATP + dUMP <=> ADP + dUDP (R02098, EC 2.7.4.9). Catalysed by dTMP kinase: Mycsm_01391.
  dUMP => Deoxyuridine. dUMP + H2O <=> Deoxyuridine + Orthophosphate (R02102, EC 3.1.3.5). Catalysed by 5'-nucleotidase: Mycsm_02336.
  dCMP => Deoxycytidine. dCMP + H2O <=> Deoxycytidine + Orthophosphate (R01664, EC 3.1.3.5). Catalysed by 5'-nucleotidase: Mycsm_02336.
  dCMP <=> dCDP. ATP + dCMP <=> ADP + dCDP (R01665, EC 2.7.4.25). Catalysed by CMP/dCMP kinase: Mycsm_03124.
  Deoxycytidine => Deoxyuridine. Deoxycytidine + H2O <=> Deoxyuridine + Ammonia (R02485, EC 3.5.4.5). Catalysed by cytidine deaminase: Mycsm_01206.
  dCTP => dUTP. dCTP + H2O <=> dUTP + Ammonia (R02325, EC 3.5.4.13). Catalysed by dCTP deaminase: Mycsm_00322.
  dTMP => Thymidine. dTMP + H2O <=> Thymidine + Orthophosphate (R01569, EC 3.1.3.5). Catalysed by 5'-nucleotidase: Mycsm_02336.
  Thymidine <=> Thymine. Thymidine + Orthophosphate <=> Thymine + 2-Deoxy-D-ribose 1-phosphate (R01570, EC 2.4.2.4). Catalysed by thymidine phosphorylase: Mycsm_01208.
  dTTP => dTMP. dTTP + H2O <=> dTMP + Diphosphate (R11323, EC 3.6.1.9, 3.6.1.-). Catalysed by nucleoside triphosphate diphosphatase: Mycsm_05159; nucleoside triphosphate pyrophosphatase: Mycsm_01335.
  Inosine => Hypoxanthine. Inosine + H2O <=> Hypoxanthine + D-Ribose (R01770, EC 3.2.2.1). Catalysed by purine nucleosidase: Mycsm_01150.
  Adenosine <=> AMP. ATP + Adenosine <=> ADP + AMP (R00185, EC 2.7.1.20). Catalysed by adenosine kinase: Mycsm_03904.
  Adenosine => Adenine. Adenosine + H2O <=> Adenine + D-Ribose (R01245, EC 3.2.2.1). Catalysed by purine nucleosidase: Mycsm_01150.
  Adenosine <=> Adenine. Adenosine + Orthophosphate <=> Adenine + alpha-D-Ribose 1-phosphate (R01561, EC 2.4.2.1). Catalysed by purine-nucleoside phosphorylase: Mycsm_01282; purine-nucleoside/S-methyl-5'-thioadenosine phosphorylase / adenosine deaminase: Mycsm_03857.
  Xanthine => Xanthosine 5'-phosphate. Xanthosine 5'-phosphate + Diphosphate <=> Xanthine + 5-Phospho-alpha-D-ribose 1-diphosphate (R02142, EC 2.4.2.8). Catalysed by hypoxanthine phosphoribosyltransferase: Mycsm_05931.
  Xanthosine 5'-phosphate => Xanthosine. Xanthosine 5'-phosphate + H2O <=> Xanthosine + Orthophosphate (R02719, EC 3.1.3.5). Catalysed by 5'-nucleotidase: Mycsm_02336.
  Xanthosine => Xanthine. Xanthosine + H2O <=> Xanthine + D-Ribose (R02143, EC 3.2.2.1). Catalysed by purine nucleosidase: Mycsm_01150.
  Xanthosine <=> Xanthine. Xanthosine + Orthophosphate <=> Xanthine + alpha-D-Ribose 1-phosphate (R02297, EC 2.4.2.1). Catalysed by purine-nucleoside phosphorylase: Mycsm_01282.
  ATP => AMP. ATP + H2O <=> AMP + Diphosphate (R00087, EC 3.6.1.9). Catalysed by nucleoside triphosphate diphosphatase: Mycsm_05159.
  GTP => GMP. GTP + H2O <=> GMP + Diphosphate (R00426, EC 3.6.1.9). Catalysed by nucleoside triphosphate diphosphatase: Mycsm_05159.
  UTP => UMP. UTP + H2O <=> UMP + Diphosphate (R00662, EC 3.6.1.9, 3.6.1.-). Catalysed by nucleoside triphosphate diphosphatase: Mycsm_05159; nucleoside triphosphate pyrophosphatase: Mycsm_01335.
  CTP => CMP. CTP + H2O <=> CMP + Diphosphate (R00515, EC 3.6.1.9, 3.6.1.-). Catalysed by nucleoside triphosphate diphosphatase: Mycsm_05159; nucleoside triphosphate pyrophosphatase: Mycsm_01335.
  Guanosine => Guanine. Guanosine + H2O <=> Guanine + D-Ribose (R01677, EC 3.2.2.1). Catalysed by purine nucleosidase: Mycsm_01150.
  XTP => Xanthosine 5'-phosphate. XTP + H2O <=> Xanthosine 5'-phosphate + Diphosphate (R02720, EC 3.6.1.66). Catalysed by XTP/dITP diphosphohydrolase: Mycsm_04612.
  dIDP <=> dITP. ATP + dIDP <=> ADP + dITP (R03530, EC 2.7.4.6). Catalysed by nucleoside-diphosphate kinase: Mycsm_04209.
  dITP => 2'-Deoxyinosine 5'-phosphate. dITP + H2O <=> 2'-Deoxyinosine 5'-phosphate + Diphosphate (R03531, EC 3.6.1.66). Catalysed by XTP/dITP diphosphohydrolase: Mycsm_04612.
  2'-Deoxyinosine 5'-phosphate => Deoxyinosine. 2'-Deoxyinosine 5'-phosphate + H2O <=> Deoxyinosine + Orthophosphate (R12958, EC 3.1.3.5). Catalysed by 5'-nucleotidase: Mycsm_02336.
  Deoxyinosine <=> Hypoxanthine. Deoxyinosine + Orthophosphate <=> Hypoxanthine + 2-Deoxy-D-ribose 1-phosphate (R02748, EC 2.4.2.1). Catalysed by purine-nucleoside phosphorylase: Mycsm_01282.
  IDP <=> ITP. ATP + IDP <=> ADP + ITP (R00722, EC 2.7.4.6). Catalysed by nucleoside-diphosphate kinase: Mycsm_04209.
  dAMP <=> dADP. ATP + dAMP <=> ADP + dADP (R01547, EC 2.7.4.3). Catalysed by adenylate kinase: Mycsm_01050, Mycsm_02022.
  dAMP => Deoxyadenosine. dAMP + H2O <=> Deoxyadenosine + Orthophosphate (R02088, EC 3.1.3.5). Catalysed by 5'-nucleotidase: Mycsm_02336.
  Deoxyadenosine => Deoxyinosine. Deoxyadenosine + H2O <=> Deoxyinosine + Ammonia (R02556, EC 3.5.4.4). Catalysed by adenosine deaminase: Mycsm_01209.
  Deoxyadenosine <=> Adenine. Deoxyadenosine + Orthophosphate <=> Adenine + 2-Deoxy-D-ribose 1-phosphate (R02557, EC 2.4.2.1). Catalysed by purine-nucleoside phosphorylase: Mycsm_01282.

[Modules complete in this genome]
  Adenine ribonucleotide biosynthesis, IMP => ADP,ATP (M00049)
  Guanine ribonucleotide biosynthesis, IMP => GDP,GTP (M00050)
  Pyrimidine ribonucleotide biosynthesis, UMP => UDP/UTP,CDP/CTP (M00052)
  Deoxyribonucleotide biosynthesis, ADP/GDP/CDP/UDP => dATP/dGTP/dCTP/dUTP (M00053)
  Pyrimidine deoxyribonucleotide biosynthesis, UDP => dTTP (M00938)
